# Base excision repair - Bacillus anthracis Vollum
KEGG pathway banv03410
Organism: Bacillus anthracis Vollum (Prokaryotes > Bacteria > Bacilli > Bacillus)
Derived from the reference map by orthology, which does not show that the pathway is active here.
Class: Genetic Information Processing > Replication and repair

Base excision repair (BER) is the predominant DNA damage repair pathway for the processing of small base lesions, derived from oxidation and alkylation damages. BER is normally defined as DNA repair initiated by lesion-specific DNA glycosylases and completed by either of the two sub-pathways: short-patch BER where only one nucleotide is replaced and long-patch BER where 2-13 nucleotides are replaced. Each sub-pathway of BER relies on the formation of protein complexes that assemble at the site of the DNA lesion and facilitate repair in a coordinated fashion. This process of complex formation appears to provide an increase in specificity and efficiency to the BER pathway, thereby facilitating the maintenance of genome integrity by preventing the accumulation of highly toxic repair intermediates.

Genes
  nth (DJ46_390): endonuclease III [K10773; EC 3.2.2.-, 4.2.99.18]
  ung (DJ46_4294): uracil-DNA glycosylase [K03648; EC 3.2.2.27]
  mutY (DJ46_4961): A/G-specific adenine glycosylase [K03575; EC 3.2.2.31]
  DJ46_5341: DNA-3-methyladenine glycosylase family protein [K03652; EC 3.2.2.21]
  mutM (DJ46_3497): formamidopyrimidine-DNA glycosylase [K10563; EC 3.2.2.23, 4.2.99.18]
  DJ46_4867: hhH-GPD superbase excision DNA repair family protein [K01247; EC 3.2.2.21]
  alkA (DJ46_2578): DNA-3-methyladenine glycosylase [K01247; EC 3.2.2.21]
  DJ46_372: uracil DNA glycosylase superfamily protein [K21929; EC 3.2.2.27]
  xth (DJ46_2575): exodeoxyribonuclease III [K01142; EC 3.1.11.2]
  DJ46_3192: putative endonuclease 4 [K01151; EC 3.1.21.2]
  polA (DJ46_3498): DNA polymerase I [K02335; EC 2.7.7.7]
  recJ (DJ46_3313): single-stranded-DNA-specific exonuclease RecJ [K07462; EC 3.1.-.-]
  ligA (DJ46_4742): DNA ligase, NAD-dependent [K01972; EC 6.5.1.2]
